One subsystem of Path2Models BMID000000141141, a genome-scale metabolic model of Agrobacterium radiobacter (strain K84 / ATCC BAA-868): 4 reactions and 1 gene.
The model assigns no subsystems; reactions are grouped by the KEGG pathway of their KEGG reaction, so a group may be only a fragment of its pathway. Arrows are two-way because the pipeline did not curate directions.

1. Furfural + H2O + Oxygen <=> 2-Furoate + Hydrogen peroxide
   furfural + H2O + dioxygen <-> 2-furoate + hydrogen peroxide  (intracellular)
   Genes: Arad_7048

2. 5-Hydroxymethyl-2-furaldehyde + H2O + Oxygen <=> 5-Hydroxymethyl-2-furoate + Hydrogen peroxide
   5-hydroxymethylfurfural + H2O + dioxygen <-> kegg_C20448 + hydrogen peroxide  (intracellular)
   Genes: Arad_7048

3. 5-Hydroxymethyl-2-furoate + Oxygen <=> 5-Formyl-2-furoate + Hydrogen peroxide
   kegg_C20448 + dioxygen <-> kegg_C20449 + hydrogen peroxide  (intracellular)
   Genes: Arad_7048

4. 5-Formyl-2-furoate + H2O + Oxygen <=> 2,5-Furandicarboxylate + Hydrogen peroxide
   kegg_C20449 + H2O + dioxygen <-> kegg_C20450 + hydrogen peroxide  (intracellular)
   Genes: Arad_7048

Subsystem: Furfural degradation